One subsystem of AGORA2 Helicobacter pylori Hp H 27, a genome-scale metabolic model of Helicobacter pylori Hp H 27, version 2.01: 8 reactions and 10 genes.
Reactions are grouped by the subsystem they have in other AGORA2 strains.

reaction | equation | compartment | EC | gene rule | PMID
D-Fructose 1-Phosphate D-Glyceraldehyde-3-Phosphate-Lyase | D-Fructose 1-phosphate ⇌ Dihydroxyacetone phosphate + D-Glyceraldehyde | cytoplasm | 4.1.2.13 | AYS45_RS01925 | -
Mannose-1-Phosphate Guanylyltransferase (GDP) | GDP + H+ + D-Mannose 1-phosphate → GDP-alpha-D-mannose(2-) + phosphate | cytoplasm | 2.7.7.22 | AYS45_RS01225 or AYS45_RS01225 | -
GDP-D-Mannose Dehydratase | GDP-alpha-D-mannose(2-) → GDP-4-dehydro-6-deoxy-alpha-D-mannose(2-) + H2O | cytoplasm | 4.2.1.47 | WP_000659829.1 or AYS45_RS01230 | -
GDP-L-Fucose Synthase | GDP-4-dehydro-6-deoxy-alpha-D-mannose(2-) + H+ + NADPH → GDP-L-fucose(2-) + NADP+ | cytoplasm | 1.1.1.271 | AYS45_RS01235 | -
Phosphomannomutase | D-Mannose 1-phosphate ⇌ D-Mannose 6-phosphate | cytoplasm | 5.4.2.8 | AYS45_RS03290 | -
Mannose-6-Phosphate Isomerase | D-Mannose 6-phosphate ⇌ D-Fructose 6-phosphate | cytoplasm | 5.3.1.8 | AYS45_RS01225 | -
salicylaldehyde:NAD+ oxidoreductase | H2O + NAD+ + Salicylaldehyde ⇌ 2 H+ + NADH + Salicylic acid, o-Hydroxybenzoic acid | cytoplasm | - | AYS45_RS03765 or WP_000860800.1 | -
xylose isomerase | D-glucose ⇌ D-Fructose | cytoplasm | 5.3.1.5 | WP_000957583.1 or AYS45_RS03880 | -

Genes: AYS45_RS01925, AYS45_RS01235, WP_000659829.1, AYS45_RS01230, AYS45_RS01225, AYS45_RS03290, AYS45_RS03765, WP_000860800.1, WP_000957583.1, AYS45_RS03880

Subsystem: Fructose and mannose metabolism